A KEGG organism pathway
Organism: Staphylococcus aureus subsp. aureus SA957 (CA-MRSA) (Prokaryotes > Bacteria > Bacilli > Staphylococcus)
Projected from a reference pathway through KEGG orthologs, so not all of it need apply to this organism.

Reaction sequence 1:
(1) Nitrate => Nitrite. Nitrite + Acceptor + H2O <=> Nitrate + Reduced acceptor (R00798, EC 1.7.99.-). Catalysed by nitrate reductase / nitrite oxidoreductase, alpha subunit: narG (SA957_2230); nitrate reductase / nitrite oxidoreductase, beta subunit: narH (SA957_2229); nitrate reductase gamma subunit: narI (SA957_2227). Alternatively: Nitrate + Hydroquinone <=> Nitrite + Quinone + H2O (R09497, EC 1.7.5.1). Catalysed by nitrate reductase / nitrite oxidoreductase, alpha subunit: narG; nitrate reductase / nitrite oxidoreductase, beta subunit: narH; nitrate reductase gamma subunit: narI.
(2) Nitrite => Ammonia. Ammonia + 3 NAD+ + 2 H2O <=> Nitrite + 3 NADH + 3 H+ (R00787, EC 1.7.1.4). Catalysed by nitrite reductase [NAD(P)H] small subunit: nasE (SA957_2232); nitrite reductase [NAD(P)H] large subunit: nasD (SA957_2233).

Name of this pathway: Nitrogen cycle - Staphylococcus aureus subsp. aureus SA957 (CA-MRSA)
KEGG pathway sauu01310
Class: Pathway map
